One subsystem of Phenylobacterium-zucineum (paromita98/RECONSTRUCTION-OF-GENOME-SCALE-METABOLIC-MODEL), a genome-scale metabolic model of Phenylobacterium zucineum: 3 reactions and 6 genes.

reaction | equation | compartment | EC | gene rule | PMID
oxaloacetate carboxy-lyase (pyruvate-forming) | H+ + Oxaloacetate => CO2 + Pyruvate | cytosol | 1.1.1.40 | NC_011144_1_3684055_3683492 or NC_011144_1_3871531_3870332 | -
D-4-Hydroxy-2-oxoglutarate glyoxylate-lyase | (2R)-2-hydroxy-4-oxopentanedioate <=> Pyruvate + Glyoxalate | cytosol | 4.1.2.55, 4.1.2.14 | NC_011144_1_3684055_3683492 | -
5-carboxymethyl-2-hydroxymuconic-semialdehyde:NAD+ oxidoreductase | H2O + NAD + 5-Carboxymethyl-2-hydroxymuconic semialdehyde <=> 2 H+ + NADH + 5-Carboxymethyl-2-hydroxymuconate | cytosol | 1.2.1.60 | NC_011144_1_202671_204122 or NC_011144_1_2233759_2232326 or NC_011144_1_2827533_2826115 or NC_011144_1_3263137_3261725 | -

Subsystem: protocatechuate degradation I (meta-cleavage pathway)